Cell Envelope Biosynthesis in Bradyrhizobium japonicum
Subsystem of Bradyrhizobium japonicum (jmcamza/biotech-strains-gems), a genome-scale metabolic model of Bradyrhizobium japonicum. It holds 130 reactions and 64 genes.
The model file names no subsystems; reactions are grouped by the subsystem or pathway that their identifiers have in BiGG, VMH, KEGG or MetaCyc, so a group may be only a fragment of its pathway.

- Acetoacetyl-ACP + H+ + NADPH <-> (3R)-3-Hydroxyacyl-[acyl-carrier protein] + NADP+ in the cytosol. 3-oxoacyl-[acyl-carrier-protein] reductase (n-C4:0) (EC 1.1.1.100), encoded by QIH94_RS35305 or WP_014491464.1 or WP_014491743.1 or WP_014492289.1 or WP_014495802.1.
- (3R)-3-Hydroxyacyl-[acyl-carrier protein] -> But-2-enoyl-[acyl-carrier protein] + H2O in the cytosol. 3-hydroxyacyl-[acyl-carrier-protein] dehydratase (n-C4:0) (EC 4.2.1.58), encoded by WP_014490953.1 or WP_014496117.1.
- But-2-enoyl-[acyl-carrier protein] + H+ + NADH -> Butyryl-ACP (n-C4:0ACP) + NAD+ in the cytosol. Enoyl-[acyl-carrier-protein] reductase (NADH) (n-C4:0) (EC 2.3.1.-), encoded by WP_014490955.1 or WP_014496680.1 or WP_014497221.1.
- Butyryl-ACP (n-C4:0ACP) + H+ + Malonyl-[acyl-carrier protein] -> 3-Oxohexanoyl-[acyl-carrier protein] + Acyl carrier protein + CO2 in the cytosol. 3-oxoacyl-[acyl-carrier-protein] synthase (n-C6:0) (EC 2.3.1.86), encoded by WP_014494784.1 or WP_014495801.1 or WP_014496118.1 or fabB.
- 3-Oxohexanoyl-[acyl-carrier protein] + H+ + NADPH <-> (R)-3-Hydroxyhexanoyl-[acyl-carrier protein] + NADP+ in the cytosol. 3-oxoacyl-[acyl-carrier-protein] reductase (n-C6:0) (EC 2.3.1.86), encoded by QIH94_RS35305 or WP_014491464.1 or WP_014491743.1 or WP_014492289.1 or WP_014495802.1.
- (R)-3-Hydroxyhexanoyl-[acyl-carrier protein] -> H2O + Trans-Hex-2-enoyl-[acyl-carrier protein] in the cytosol. 3-hydroxyacyl-[acyl-carrier-protein] dehydratase (n-C6:0) (EC 4.2.1.59), encoded by WP_014490953.1 or WP_014496117.1.
- H+ + NADH + Trans-Hex-2-enoyl-[acyl-carrier protein] -> Hexanoyl-ACP (n-C6:0ACP) + NAD+ in the cytosol. Enoyl-[acyl-carrier-protein] reductase (NADH) (n-C6:0) (EC 2.3.1.-), encoded by WP_014490955.1 or WP_014496680.1 or WP_014497221.1.
- H+ + Hexanoyl-ACP (n-C6:0ACP) + Malonyl-[acyl-carrier protein] -> 3-Oxooctanoyl-[acyl-carrier protein] + Acyl carrier protein + CO2 in the cytosol. 3-oxoacyl-[acyl-carrier-protein] synthase (n-C8:0) (EC 2.3.1.86), encoded by WP_014494784.1 or WP_014495801.1 or WP_014496118.1 or fabB.
- 3-Oxooctanoyl-[acyl-carrier protein] + H+ + NADPH <-> (R)-3-Hydroxyoctanoyl-[acyl-carrier protein] + NADP+ in the cytosol. 3-oxoacyl-[acyl-carrier-protein] reductase (n-C8:0) (EC 2.3.1.86), encoded by QIH94_RS35305 or WP_014491464.1 or WP_014491743.1 or WP_014492289.1 or WP_014495802.1.
- (R)-3-Hydroxyoctanoyl-[acyl-carrier protein] -> H2O + Trans-Oct-2-enoyl-[acyl-carrier protein] in the cytosol. 3-hydroxyacyl-[acyl-carrier-protein] dehydratase (n-C8:0) (EC 4.2.1.59), encoded by WP_014490953.1 or WP_014496117.1.
- H+ + NADH + Trans-Oct-2-enoyl-[acyl-carrier protein] -> NAD+ + Octanoyl-ACP (n-C8:0ACP) in the cytosol. Enoyl-[acyl-carrier-protein] reductase (NADH) (n-C8:0) (EC 2.3.1.-), encoded by WP_014490955.1 or WP_014496680.1 or WP_014497221.1.
- H+ + Malonyl-[acyl-carrier protein] + Octanoyl-ACP (n-C8:0ACP) -> 3-Oxodecanoyl-[acyl-carrier protein] + Acyl carrier protein + CO2 in the cytosol. 3-oxoacyl-[acyl-carrier-protein] synthase (n-C10:0) (EC 2.3.1.86), encoded by WP_014494784.1 or WP_014495801.1 or WP_014496118.1 or fabB.
- 3-Oxodecanoyl-[acyl-carrier protein] + H+ + NADPH <-> (R)-3-Hydroxydecanoyl-[acyl-carrier protein] + NADP+ in the cytosol. 3-oxoacyl-[acyl-carrier-protein] reductase (n-C10:0) (EC 2.3.1.86), encoded by QIH94_RS35305 or WP_014491464.1 or WP_014491743.1 or WP_014492289.1 or WP_014495802.1.
- (R)-3-Hydroxydecanoyl-[acyl-carrier protein] -> H2O + Trans-Dec-2-enoyl-[acyl-carrier protein] in the cytosol. 3-hydroxyacyl-[acyl-carrier-protein] dehydratase (n-C10:0) (EC 4.2.1.59), encoded by WP_014490953.1 or WP_014496117.1.
- H+ + NADH + Trans-Dec-2-enoyl-[acyl-carrier protein] -> Decanoyl-ACP (n-C10:0ACP) + NAD+ in the cytosol. Enoyl-[acyl-carrier-protein] reductase (NADH) (n-C10:0) (EC 2.3.1.-), encoded by WP_014490955.1 or WP_014496680.1 or WP_014497221.1.
- Decanoyl-ACP (n-C10:0ACP) + H+ + Malonyl-[acyl-carrier protein] -> 3-Oxododecanoyl-[acyl-carrier protein] + Acyl carrier protein + CO2 in the cytosol. 3-oxoacyl-[acyl-carrier-protein] synthase (n-C12:0) (EC 2.3.1.86), encoded by WP_014494784.1 or WP_014495801.1 or WP_014496118.1 or fabB.
- 3-Oxododecanoyl-[acyl-carrier protein] + H+ + NADPH <-> (R)-3-Hydroxydodecanoyl-[acyl-carrier protein] + NADP+ in the cytosol. 3-oxoacyl-[acyl-carrier-protein] reductase (n-C12:0) (EC 2.3.1.86), encoded by QIH94_RS35305 or WP_014491464.1 or WP_014491743.1 or WP_014492289.1 or WP_014495802.1.
- (R)-3-Hydroxydodecanoyl-[acyl-carrier protein] -> H2O + Trans-Dodec-2-enoyl-[acyl-carrier protein] in the cytosol. 3-hydroxyacyl-[acyl-carrier-protein] dehydratase (n-C12:0) (EC 4.2.1.59), encoded by WP_014490953.1 or WP_014496117.1.
- H+ + NADH + Trans-Dodec-2-enoyl-[acyl-carrier protein] -> Dodecanoyl-ACP (n-C12:0ACP) + NAD+ in the cytosol. Enoyl-[acyl-carrier-protein] reductase (NADH) (n-C12:0) (EC 2.3.1.-), encoded by WP_014490955.1 or WP_014496680.1 or WP_014497221.1.
- Dodecanoyl-ACP (n-C12:0ACP) + H+ + Malonyl-[acyl-carrier protein] -> 3-Oxotetradecanoyl-[acyl-carrier protein] + Acyl carrier protein + CO2 in the cytosol. 3-oxoacyl-[acyl-carrier-protein] synthase (n-C14:0) (EC 2.3.1.86), encoded by WP_014494784.1 or WP_014495801.1 or WP_014496118.1 or fabB.
- 3-Oxotetradecanoyl-[acyl-carrier protein] + H+ + NADPH <-> (R)-3-Hydroxytetradecanoyl-[acyl-carrier protein] + NADP+ in the cytosol. 3-oxoacyl-[acyl-carrier-protein] reductase (n-C14:0) (EC 2.3.1.86), encoded by QIH94_RS35305 or WP_014491464.1 or WP_014491743.1 or WP_014492289.1 or WP_014495802.1.
- (R)-3-Hydroxytetradecanoyl-[acyl-carrier protein] -> H2O + Trans-Tetradec-2-enoyl-[acyl-carrier protein] in the cytosol. 3-hydroxyacyl-[acyl-carrier-protein] dehydratase (n-C14:0) (EC 4.2.1.59), encoded by WP_014490953.1 or WP_014496117.1.
- H+ + NADH + Trans-Tetradec-2-enoyl-[acyl-carrier protein] -> Myristoyl-ACP (n-C14:0ACP) + NAD+ in the cytosol. Enoyl-[acyl-carrier-protein] reductase (NADH) (n-C14:0) (EC 2.3.1.-), encoded by WP_014490955.1 or WP_014496680.1 or WP_014497221.1.
- H+ + Malonyl-[acyl-carrier protein] + Myristoyl-ACP (n-C14:0ACP) -> 3-Oxohexadecanoyl-[acyl-carrier protein] + Acyl carrier protein + CO2 in the cytosol. 3-oxoacyl-[acyl-carrier-protein] synthase (n-C16:0) (EC 2.3.1.86), encoded by WP_014494784.1 or WP_014495801.1 or WP_014496118.1 or fabB.
- 3-Oxohexadecanoyl-[acyl-carrier protein] + H+ + NADPH <-> R-3-hydroxypalmitoyl-[acyl-carrier protein] + NADP+ in the cytosol. 3-oxoacyl-[acyl-carrier-protein] reductase (n-C16:0) (EC 2.3.1.86), encoded by QIH94_RS35305 or WP_014491464.1 or WP_014491743.1 or WP_014492289.1 or WP_014495802.1.
- R-3-hydroxypalmitoyl-[acyl-carrier protein] -> H2O + Trans-Hexadec-2-enoyl-[acyl-carrier protein] in the cytosol. 3-hydroxyacyl-[acyl-carrier-protein] dehydratase (n-C16:0) (EC 4.2.1.59), encoded by WP_014490953.1 or WP_014496117.1.
- H+ + NADH + Trans-Hexadec-2-enoyl-[acyl-carrier protein] -> NAD+ + Palmitoyl-ACP (n-C16:0ACP) in the cytosol. Enoyl-[acyl-carrier-protein] reductase (NADH) (n-C16:0) (EC 1.3.1.9), encoded by WP_014490955.1 or WP_014496680.1 or WP_014497221.1.
- H+ + Malonyl-[acyl-carrier protein] + Palmitoyl-ACP (n-C16:0ACP) -> 3-Oxooctadecanoyl-[acyl-carrier protein] + Acyl carrier protein + CO2 in the cytosol. 3-oxoacyl-[acyl-carrier-protein] synthase (n-C18:0) (EC 2.3.1.41), encoded by WP_014494784.1 or WP_014495801.1 or WP_014496118.1 or fabB.
- 3-Oxooctadecanoyl-[acyl-carrier protein] + H+ + NADPH <-> (R)-3-Hydroxyoctadecanoyl-[acyl-carrier protein] + NADP+ in the cytosol. 3-oxoacyl-[acyl-carrier-protein] reductase (n-C18:0) (EC 1.1.1.100), encoded by QIH94_RS35305 or WP_014491464.1 or WP_014491743.1 or WP_014492289.1 or WP_014495802.1.
- (R)-3-Hydroxyoctadecanoyl-[acyl-carrier protein] -> H2O + Trans-octadec-2-enoyl-[acyl-carrier protein] in the cytosol. 3-hydroxyacyl-[acyl-carrier-protein] dehydratase (n-C18:0) (EC 4.2.1.61), encoded by WP_014490953.1 or WP_014496117.1.
- H+ + NADH + Trans-octadec-2-enoyl-[acyl-carrier protein] -> NAD+ + Octadecanoyl-ACP (n-C18:0ACP) in the cytosol. Enoyl-[acyl-carrier-protein] reductase (NADH) (n-C18:0) (EC 1.3.1.9), encoded by WP_014490955.1 or WP_014496680.1 or WP_014497221.1.
- H+ + NADPH + Trans-octadec-2-enoyl-[acyl-carrier protein] -> NADP+ + Octadecanoyl-ACP (n-C18:0ACP) in the cytosol. Enoyl-[acyl-carrier-protein] reductase (NADPH) (n-C18:0) (EC 1.3.1.10), encoded by WP_014490955.1 or WP_014497221.1.
- Acyl carrier protein + ATP + Tetradecanoate (n-C14:0) -> AMP + Myristoyl-ACP (n-C14:0ACP) + Diphosphate in the cytosol. Acyl-[acyl-carrier-protein] synthetase (n-C14:0) (EC 6.2.1.20), encoded by WP_014497557.1 or (QIH94_RS25270 and WP_014497557.1).
- Acyl carrier protein + ATP + Tetradecenoate (n-C14:1) -> AMP + Diphosphate + Cis-tetradec-7-enoyl-[acyl-carrier protein] (n-C14:1) in the cytosol. Acyl-[acyl-carrier-protein] synthetase  (n-C14:1) (EC 6.2.1.20), encoded by WP_014497557.1 or (QIH94_RS25270 and WP_014497557.1).
- H+ + Malonyl-[acyl-carrier protein] + Cis-tetradec-7-enoyl-[acyl-carrier protein] (n-C14:1) -> 3-oxo-cis-palm-9-eoyl-[acyl-carrier protein] + Acyl carrier protein + CO2 in the cytosol. 3-oxoacyl-[acyl-carrier-protein] synthase (n-C16:1) (EC 2.3.1.41), encoded by WP_014494784.1 or WP_014495801.1 or WP_014496118.1 or fabB.
- 3-oxo-cis-palm-9-eoyl-[acyl-carrier protein] + H+ + NADPH -> (R)-3-hydroxy-cis-palm-9-eoyl-[acyl-carrier protein] + NADP+ in the cytosol. 3-oxoacyl-[acyl-carrier-protein] reductase (n-C16:1) (EC 1.1.1.100), encoded by QIH94_RS35305 or WP_014491464.1 or WP_014491743.1 or WP_014492289.1 or WP_014495802.1.
- (R)-3-hydroxy-cis-palm-9-eoyl-[acyl-carrier protein] -> H2O + Trans-3-cis-9-palmitoleoyl-[acyl-carrier protein] in the cytosol. 3-hydroxyacyl-[acyl-carrier-protein] dehydratase (n-C16:1) (EC 4.2.1.61), encoded by WP_014490953.1 or WP_014496117.1.
- H+ + NADH + Trans-3-cis-9-palmitoleoyl-[acyl-carrier protein] -> Cis-hexadec-9-enoyl-[acyl-carrier protein] (n-C16:1) + NAD+ in the cytosol. Enoyl-[acyl-carrier-protein] reductase (NADH) (n-C16:1) (EC 1.3.1.9), encoded by WP_014490955.1 or WP_014496680.1 or WP_014497221.1.
- H+ + Cis-hexadec-9-enoyl-[acyl-carrier protein] (n-C16:1) + Malonyl-[acyl-carrier protein] -> 3-oxo-cis-vacc-11-enoyl-[acyl-carrier protein] + Acyl carrier protein + CO2 in the cytosol. 3-oxoacyl-[acyl-carrier-protein] synthase (n-C18:1) (EC 2.3.1.179), encoded by WP_014494784.1 or WP_014495801.1 or WP_014496118.1 or fabB.
- 3-oxo-cis-vacc-11-enoyl-[acyl-carrier protein] + H+ + NADPH -> (R)-3-hydroxy-cis-vacc-11-enoyl-[acyl-carrier protein] + NADP+ in the cytosol. 3-oxoacyl-[acyl-carrier-protein] reductase (n-C18:1) (EC 1.1.1.100), encoded by QIH94_RS35305 or WP_014491464.1 or WP_014491743.1 or WP_014492289.1 or WP_014495802.1.
- (R)-3-hydroxy-cis-vacc-11-enoyl-[acyl-carrier protein] -> H2O + Trans-3-cis-11-vacceoyl-[acyl-carrier protein] in the cytosol. 3-hydroxyacyl-[acyl-carrier-protein] dehydratase (n-C18:1) (EC 4.2.1.61), encoded by WP_014490953.1 or WP_014496117.1.
- H+ + NADH + Trans-3-cis-11-vacceoyl-[acyl-carrier protein] -> NAD+ + Cis-octadec-11-enoyl-[acyl-carrier protein] (n-C18:1) in the cytosol. Enoyl-[acyl-carrier-protein] reductase (NADH) (n-C18:1) (EC 1.3.1.9), encoded by WP_014490955.1 or WP_014496680.1 or WP_014497221.1.
- H+ + NADPH + Trans-3-cis-11-vacceoyl-[acyl-carrier protein] -> NADP+ + Cis-octadec-11-enoyl-[acyl-carrier protein] (n-C18:1) in the cytosol. Enoyl-[acyl-carrier-protein] reductase (NADPH) (n-C18:1) (EC 1.3.1.10), encoded by WP_014490955.1 or WP_014497221.1.
- Acyl carrier protein + ATP + Hexadecanoate (n-C16:0) -> AMP + Palmitoyl-ACP (n-C16:0ACP) + Diphosphate in the cytosol. Acyl-[acyl-carrier-protein] synthetase  (n-C16:0) (EC 6.2.1.20), encoded by WP_014497557.1 or (QIH94_RS25270 and WP_014497557.1).
- Acyl carrier protein + ATP + Hexadecenoate (n-C16:1) -> AMP + Cis-hexadec-9-enoyl-[acyl-carrier protein] (n-C16:1) + Diphosphate in the cytosol. Acyl-[acyl-carrier-protein] synthetase  (n-C16:1), encoded by WP_014497557.1 or (QIH94_RS25270 and WP_014497557.1).
- Acyl carrier protein + ATP + Octadecenoate (n-C18:1) -> AMP + Cis-octadec-11-enoyl-[acyl-carrier protein] (n-C18:1) + Diphosphate in the cytosol. Acyl-[acyl-carrier-protein] synthetase  (n-C18:1), encoded by WP_014497557.1 or (QIH94_RS25270 and WP_014497557.1).
- Acyl carrier protein + ATP + Octadecanoate (n-C18:0) -> AMP + Octadecanoyl-ACP (n-C18:0ACP) + Diphosphate in the cytosol. Acyl-[acyl-carrier-protein] synthetase  (n-C18:0) (EC 6.2.1.20), encoded by QIH94_RS25270 and WP_014497557.1.
- Acyl carrier protein + ATP + Dodecanoate (n-C12:0) -> AMP + Dodecanoyl-ACP (n-C12:0ACP) + Diphosphate in the cytosol. Acyl-[acyl-carrier-protein] synthetase  (n-C12:0) (EC 6.2.1.), encoded by QIH94_RS25270 and WP_014497557.1.
- Acyl carrier protein + ATP + Decanoate (n-C10:0) -> AMP + Decanoyl-ACP (n-C10:0ACP) + Diphosphate in the cytosol. Acyl-[acyl-carrier-protein] synthetase  (n-C10:0) (EC 6.2.1.20), encoded by QIH94_RS25270 and WP_014497557.1.
- Acyl carrier protein + ATP + Octanoate (n-C8:0) -> AMP + Octanoyl-ACP (n-C8:0ACP) + Diphosphate in the cytosol. Acyl-[acyl-carrier-protein] synthetase  (n-C8:0) (EC 6.2.1.), encoded by QIH94_RS25270 and WP_014497557.1.
- H+ + NADPH + Trans-3-cis-9-palmitoleoyl-[acyl-carrier protein] -> Cis-hexadec-9-enoyl-[acyl-carrier protein] (n-C16:1) + NADP+ in the cytosol. Enoyl-[acyl-carrier-protein] reductase (NADPH) (n-C16:1) (EC 1.3.1.10), encoded by WP_014490955.1 or WP_014497221.1.
- H+ + NADPH + Trans-Hexadec-2-enoyl-[acyl-carrier protein] -> NADP+ + Palmitoyl-ACP (n-C16:0ACP) in the cytosol. Enoyl-[acyl-carrier-protein] reductase (NADPH) (n-C16:0) (EC 1.3.1.10), encoded by WP_014490955.1 or WP_014497221.1.
- H+ + NADPH + Trans-Tetradec-2-enoyl-[acyl-carrier protein] -> Myristoyl-ACP (n-C14:0ACP) + NADP+ in the cytosol. Enoyl-[acyl-carrier-protein] reductase (NADPH) (n-C14:0) (EC 2.3.1.86), encoded by WP_014490955.1 or WP_014497221.1.
- H+ + NADPH + Trans-Dodec-2-enoyl-[acyl-carrier protein] -> Dodecanoyl-ACP (n-C12:0ACP) + NADP+ in the cytosol. Enoyl-[acyl-carrier-protein] reductase (NADPH) (n-C12:0) (EC 2.3.1.86), encoded by WP_014490955.1 or WP_014497221.1.
- H+ + NADPH + Trans-Dec-2-enoyl-[acyl-carrier protein] -> Decanoyl-ACP (n-C10:0ACP) + NADP+ in the cytosol. Enoyl-[acyl-carrier-protein] reductase (NADPH) (n-C10:0) (EC 2.3.1.86), encoded by WP_014490955.1 or WP_014497221.1.
- Trans-Dec-2-enoyl-[acyl-carrier protein] <-> Cis-dec-3-enoyl-[acyl-carrier protein] (n-C10:1) in the cytosol. Trans-2-decenoyl-ACP isomerase, encoded by WP_014490953.1 or WP_014496117.1.
- Cis-dec-3-enoyl-[acyl-carrier protein] (n-C10:1) + H+ + Malonyl-[acyl-carrier protein] -> 3-oxo-cis-dodec-5-enoyl-[acyl-carrier protein] + Acyl carrier protein + CO2 in the cytosol. 3-oxoacyl-[acyl-carrier-protein] synthase (n-C12:1) (EC 2.3.1.41), encoded by WP_014494784.1 or WP_014495801.1 or WP_014496118.1 or fabB.
- 3-oxo-cis-dodec-5-enoyl-[acyl-carrier protein] + H+ + NADPH -> (R)-3-hydroxy-cis-dodec-5-enoyl-[acyl-carrier protein] + NADP+ in the cytosol. 3-oxoacyl-[acyl-carrier-protein] reductase (n-C12:1) (EC 1.1.1.100), encoded by QIH94_RS35305 or WP_014491464.1 or WP_014491743.1 or WP_014492289.1 or WP_014495802.1.
- (R)-3-hydroxy-cis-dodec-5-enoyl-[acyl-carrier protein] -> H2O + Trans-3-cis-5-dodecenoyl-[acyl-carrier protein] in the cytosol. 3-hydroxyacyl-[acyl-carrier-protein] dehydratase (n-C12:1) (EC 4.2.1.61), encoded by WP_014490953.1 or WP_014496117.1.
- H+ + NADH + Trans-3-cis-5-dodecenoyl-[acyl-carrier protein] -> Cis-dodec-5-enoyl-[acyl-carrier protein] (n-C12:1) + NAD+ in the cytosol. Enoyl-[acyl-carrier-protein] reductase (NADH) (n-C12:1) (EC 1.3.1.9), encoded by WP_014490955.1 or WP_014496680.1 or WP_014497221.1.
- Cis-dodec-5-enoyl-[acyl-carrier protein] (n-C12:1) + H+ + Malonyl-[acyl-carrier protein] -> 3-oxo-cis-myristol-7-eoyl-[acyl-carrier protein] + Acyl carrier protein + CO2 in the cytosol. 3-oxoacyl-[acyl-carrier-protein] synthase (n-C14:1) (EC 2.3.1.41), encoded by WP_014494784.1 or WP_014495801.1 or WP_014496118.1 or fabB.
- 3-oxo-cis-myristol-7-eoyl-[acyl-carrier protein] + H+ + NADPH -> (R)-3-hydroxy-cis-myristol-7-eoyl-[acyl-carrier protein] + NADP+ in the cytosol. 3-oxoacyl-[acyl-carrier-protein] reductase (n-C14:1) (EC 1.1.1.100), encoded by QIH94_RS35305 or WP_014491464.1 or WP_014491743.1 or WP_014492289.1 or WP_014495802.1.
- (R)-3-hydroxy-cis-myristol-7-eoyl-[acyl-carrier protein] -> H2O + Trans-3-cis-7-myristoleoyl-[acyl-carrier protein] in the cytosol. 3-hydroxyacyl-[acyl-carrier-protein] dehydratase (n-C14:1) (EC 4.2.1.61), encoded by WP_014490953.1 or WP_014496117.1.
- H+ + NADH + Trans-3-cis-7-myristoleoyl-[acyl-carrier protein] -> NAD+ + Cis-tetradec-7-enoyl-[acyl-carrier protein] (n-C14:1) in the cytosol. Enoyl-[acyl-carrier-protein] reductase (NADH) (n-C14:1) (EC 1.3.1.9), encoded by WP_014490955.1 or WP_014496680.1 or WP_014497221.1.
- H+ + NADPH + Trans-3-cis-7-myristoleoyl-[acyl-carrier protein] -> NADP+ + Cis-tetradec-7-enoyl-[acyl-carrier protein] (n-C14:1) in the cytosol. Enoyl-[acyl-carrier-protein] reductase (NADPH) (n-C14:1) (EC 1.3.1.10), encoded by WP_014490955.1 or WP_014497221.1.
- H+ + NADPH + Trans-3-cis-5-dodecenoyl-[acyl-carrier protein] -> Cis-dodec-5-enoyl-[acyl-carrier protein] (n-C12:1) + NADP+ in the cytosol. Enoyl-[acyl-carrier-protein] reductase (NADPH) (n-C12:1) (EC 1.3.1.10), encoded by WP_014490955.1 or WP_014497221.1.
- H+ + NADPH + Trans-Oct-2-enoyl-[acyl-carrier protein] -> NADP+ + Octanoyl-ACP (n-C8:0ACP) in the cytosol. Enoyl-[acyl-carrier-protein] reductase (NADPH) (n-C8:0) (EC 2.3.1.86), encoded by WP_014490955.1 or WP_014497221.1.
- H+ + NADPH + Trans-Hex-2-enoyl-[acyl-carrier protein] -> Hexanoyl-ACP (n-C6:0ACP) + NADP+ in the cytosol. Enoyl-[acyl-carrier-protein] reductase (NADPH) (n-C6:0) (EC 2.3.1.86), encoded by WP_014490955.1 or WP_014497221.1.
- But-2-enoyl-[acyl-carrier protein] + H+ + NADPH -> Butyryl-ACP (n-C4:0ACP) + NADP+ in the cytosol. Enoyl-[acyl-carrier-protein] reductase (NADPH) (n-C4:0) (EC 2.3.1.86), encoded by WP_014490955.1 or WP_014497221.1.
- 2 D-Alanine + ATP <-> ADP + D-Alanyl-D-alanine + H+ + Phosphate in the cytosol. D-alanine-D-alanine ligase (reversible) (EC 6.3.2.4), encoded by QIH94_RS05675 or WP_014492961.1.
- D-Alanyl-D-alanine + ATP + UDP-N-acetylmuramoyl-L-alanyl-D-gamma-glutamyl-meso-2,6-diaminopimelate -> ADP + H+ + Phosphate + UDP-N-acetylmuramoyl-L-alanyl-D-glutamyl-meso-2,6-diaminopimeloyl-D-alanyl-D-alanine in the cytosol. UDP-N-acetylmuramoyl-L-alanyl-D-glutamyl-meso-2,6-diaminopimeloyl-D-alanyl-D-alanine synthetase (EC 6.3.2.10), encoded by WP_014492954.1.
- Undecaprenyl phosphate + UDP-N-acetylmuramoyl-L-alanyl-D-glutamyl-meso-2,6-diaminopimeloyl-D-alanyl-D-alanine -> Undecaprenyl-diphospho-N-acetylmuramoyl-L-alanyl-D-glutamyl-meso-2,6-diaminopimeloyl-D-alanyl-D-alanine + UMP in the cytosol. Phospho-N-acetylmuramoyl-pentapeptide-transferase (meso-2,6-diaminopimelate) (EC 2.7.8.13), encoded by WP_014492955.1.
- UDP-N-acetyl-D-glucosamine + Undecaprenyl-diphospho-N-acetylmuramoyl-L-alanyl-D-glutamyl-meso-2,6-diaminopimeloyl-D-alanyl-D-alanine -> H+ + Undecaprenyl-diphospho-N-acetylmuramoyl-(N-acetylglucosamine)-L-ala-D-glu-meso-2,6-diaminopimeloyl-D-ala-D-ala + UDP in the cytosol. UDP-N-acetylglucosamine-N-acetylmuramyl-(pentapeptide)pyrophosphoryl-undecaprenol N-acetylglucosamine transferase (EC 2.4.1.227), encoded by WP_014492958.1.
- Ethanolamine -> Acetaldehyde + Ammonium in the cytosol. Ethanolamine ammonia-lyase (EC 4.3.1.7), encoded by WP_014496828.1 and WP_014496830.1.
- ATP [cytosol] + CoA [cytosol] + Decanoate (n-C10:0) [periplasm] + H+ [periplasm] -> AMP [cytosol] + Decanoyl-CoA (n-C10:0CoA) [cytosol] + H+ [cytosol] + Diphosphate [cytosol]. Fatty-acid-CoA ligase (decanoate transport via vectoral Co-A coupling), encoded by WP_014490988.1 or QIH94_RS03715 or WP_014492095.1 or WP_014495840.1 or WP_014496873.1 or WP_014497232.1 or WP_028170348.1 or WP_028170400.1.
- Decanoyl-CoA (n-C10:0CoA) + H2O -> CoA + Decanoate (n-C10:0) + H+ in the cytosol. Fatty-acid-CoA thioesterase (decanoate) (EC 3.1.2.2), encoded by WP_014490767.1.
- ATP [cytosol] + CoA [cytosol] + Dodecanoate (n-C12:0) [periplasm] + H+ [periplasm] -> AMP [cytosol] + Dodecanoyl-CoA (n-C12:0CoA) [cytosol] + H+ [cytosol] + Diphosphate [cytosol]. Fatty-acid-CoA ligase (dodecanoate transport via vectoral Co-A coupling), encoded by WP_014490988.1 or QIH94_RS03715 or WP_014492095.1 or WP_014495840.1 or WP_014496873.1 or WP_014497232.1 or WP_028170348.1 or WP_028170400.1.
- Dodecanoyl-CoA (n-C12:0CoA) + H2O -> CoA + Dodecanoate (n-C12:0) + H+ in the cytosol. Fatty-acid-CoA thioesterase (dodecanoate) (EC 3.1.2.2), encoded by WP_014490767.1.
- ATP [cytosol] + CoA [cytosol] + H+ [periplasm] + Tetradecanoate (n-C14:0) [periplasm] -> AMP [cytosol] + H+ [cytosol] + Diphosphate [cytosol] + Tetradecanoyl-CoA (n-C14:0CoA) [cytosol]. Fatty-acid-CoA ligase (tetradecanoate transport via vectoral Co-A coupling), encoded by WP_014490988.1 or QIH94_RS03715 or WP_014492095.1 or WP_014495840.1 or WP_014496873.1 or WP_014497232.1 or WP_028170348.1 or WP_028170400.1.
- H2O + Tetradecanoyl-CoA (n-C14:0CoA) -> CoA + H+ + Tetradecanoate (n-C14:0) in the cytosol. Fatty-acid-CoA thioesterase (tetradecanoate) (EC 3.1.2.2), encoded by WP_014490767.1 or WP_014497452.1.
- ATP [cytosol] + CoA [cytosol] + H+ [periplasm] + Tetradecenoate (n-C14:1) [periplasm] -> AMP [cytosol] + H+ [cytosol] + Diphosphate [cytosol] + Tetradecenoyl-CoA (n-C14:1CoA) [cytosol]. Fatty-acid-CoA ligase (tetradecenoate transport via vectoral Co-A coupling), encoded by WP_014490988.1 or QIH94_RS03715 or WP_014496873.1 or WP_014497232.1 or WP_028170400.1.
- H2O + Tetradecenoyl-CoA (n-C14:1CoA) -> CoA + H+ + Tetradecenoate (n-C14:1) in the cytosol. Fatty-acid-CoA thioesterase (tetradecenoate), encoded by WP_014490767.1.
- ATP [cytosol] + CoA [cytosol] + H+ [periplasm] + Hexadecanoate (n-C16:0) [periplasm] -> AMP [cytosol] + H+ [cytosol] + Palmitoyl-CoA (n-C16:0CoA) [cytosol] + Diphosphate [cytosol]. Fatty-acid-CoA ligase (hexadecanoate transport via vectoral Co-A coupling), encoded by WP_014490988.1 or QIH94_RS03715 or WP_014492095.1 or WP_014495840.1 or WP_014496873.1 or WP_014497232.1 or WP_028170348.1 or WP_028170400.1.
- H2O + Palmitoyl-CoA (n-C16:0CoA) -> CoA + H+ + Hexadecanoate (n-C16:0) in the cytosol. Fatty-acid-CoA thioesterase (hexadecanoate) (EC 3.1.2.22), encoded by WP_014490767.1 or WP_014497452.1.
- ATP [cytosol] + CoA [cytosol] + H+ [periplasm] + Hexadecenoate (n-C16:1) [periplasm] -> AMP [cytosol] + H+ [cytosol] + Hexadecenoyl-CoA (n-C16:1CoA) [cytosol] + Diphosphate [cytosol]. Fatty-acid-CoA ligase (hexadecenoate transport via vectoral Co-A coupling), encoded by WP_014490988.1 or QIH94_RS03715 or WP_014496873.1 or WP_014497232.1 or WP_028170400.1.
- H2O + Hexadecenoyl-CoA (n-C16:1CoA) -> CoA + H+ + Hexadecenoate (n-C16:1) in the cytosol. Fatty-acid-CoA thioesterase (hexadecenoate), encoded by WP_014490767.1 or WP_014497452.1.
- ATP [cytosol] + CoA [cytosol] + H+ [periplasm] + Octadecanoate (n-C18:0) [periplasm] -> AMP [cytosol] + H+ [cytosol] + Diphosphate [cytosol] + Stearoyl-CoA (n-C18:0CoA) [cytosol]. Fatty-acid-CoA ligase (octadecanoate transport via vectoral Co-A coupling), encoded by WP_014490988.1 or QIH94_RS03715 or WP_014496873.1 or WP_014497232.1 or WP_028170400.1.
- H2O + Stearoyl-CoA (n-C18:0CoA) -> CoA + H+ + Octadecanoate (n-C18:0) in the cytosol. Fatty-acid-CoA thioesterase (octadecanoate) (EC 3.1.2.2), encoded by WP_014490767.1.
- ATP [cytosol] + CoA [cytosol] + H+ [periplasm] + Octadecenoate (n-C18:1) [periplasm] -> AMP [cytosol] + H+ [cytosol] + Octadecenoyl-CoA (n-C18:1CoA) [cytosol] + Diphosphate [cytosol]. Fatty-acid-CoA ligase (octadecenoate transport via vectoral Co-A coupling), encoded by WP_014490988.1 or QIH94_RS03715 or WP_014496873.1 or WP_014497232.1 or WP_028170400.1.
- H2O + Octadecenoyl-CoA (n-C18:1CoA) -> CoA + H+ + Octadecenoate (n-C18:1) in the cytosol. Fatty-acid-CoA thioesterase (octadecenoate), encoded by WP_014490767.1.
- ATP [cytosol] + CoA [cytosol] + H+ [periplasm] + Hexanoate (n-C6:0) [periplasm] -> AMP [cytosol] + H+ [cytosol] + Hexanoyl-CoA (n-C6:0CoA) [cytosol] + Diphosphate [cytosol]. Fatty-acid-CoA ligase (hexanoate transport via vectoral Co-A coupling), encoded by WP_014490988.1 or QIH94_RS03715 or WP_014492095.1 or WP_014495840.1 or WP_014496873.1 or WP_014497232.1 or WP_028170348.1 or WP_028170400.1.
- H2O + Hexanoyl-CoA (n-C6:0CoA) -> CoA + H+ + Hexanoate (n-C6:0) in the cytosol. Fatty-acid-CoA thioesterase (hexanoate), encoded by WP_014490767.1.
- ATP [cytosol] + CoA [cytosol] + H+ [periplasm] + Octanoate (n-C8:0) [periplasm] -> AMP [cytosol] + H+ [cytosol] + Octanoyl-CoA (n-C8:0CoA) [cytosol] + Diphosphate [cytosol]. Fatty-acid-CoA ligase (octanoate transport via vectoral Co-A coupling), encoded by WP_014490988.1 or QIH94_RS03715 or WP_014492095.1 or WP_014495840.1 or WP_014496873.1 or WP_014497232.1 or WP_028170348.1 or WP_028170400.1.
- H2O + Octanoyl-CoA (n-C8:0CoA) -> CoA + H+ + Octanoate (n-C8:0) in the cytosol. Fatty-acid-CoA thioesterase (octanoate), encoded by WP_014490767.1.
- Acetyl-CoA + D-Glucosamine 1-phosphate -> N-Acetyl-D-glucosamine 1-phosphate + CoA + H+ in the cytosol. Glucosamine-1-phosphate N-acetyltransferase (EC 2.3.1.157), encoded by WP_014495160.1.
- N-Acetyl-D-glucosamine 1-phosphate + H+ + UTP -> Diphosphate + UDP-N-acetyl-D-glucosamine in the cytosol. UDP-N-acetylglucosamine diphosphorylase (EC 2.7.7.23), encoded by WP_014495160.1.
- Phosphoenolpyruvate + UDP-N-acetyl-D-glucosamine -> Phosphate + UDP-N-acetyl-3-O-(1-carboxyvinyl)-D-glucosamine in the cytosol. UDP-N-acetylglucosamine 1-carboxyvinyltransferase (EC 2.5.1.7), encoded by murA.
- H+ + NADPH + UDP-N-acetyl-3-O-(1-carboxyvinyl)-D-glucosamine -> NADP+ + UDP-N-acetylmuramate in the cytosol. UDP-N-acetylenolpyruvoylglucosamine reductase (EC 1.3.1.98), encoded by WP_014492960.1.
- L-Alanine + ATP + UDP-N-acetylmuramate -> ADP + H+ + Phosphate + UDP-N-acetylmuramoyl-L-alanine in the cytosol. UDP-N-acetylmuramoyl-L-alanine synthetase (EC 6.3.2.8), encoded by WP_014492959.1.
- ATP + D-Glutamate + UDP-N-acetylmuramoyl-L-alanine -> ADP + H+ + Phosphate + UDP-N-acetylmuramoyl-L-alanyl-D-glutamate in the cytosol. UDP-N-acetylmuramoyl-L-alanyl-D-glutamate synthetase (EC 6.3.2.9), encoded by WP_014492956.1.
- Meso-2,6-Diaminoheptanedioate + ATP + UDP-N-acetylmuramoyl-L-alanyl-D-glutamate -> ADP + H+ + Phosphate + UDP-N-acetylmuramoyl-L-alanyl-D-gamma-glutamyl-meso-2,6-diaminopimelate in the cytosol. UDP-N-acetylmuramoyl-L-alanyl-D-glutamyl-meso-2,6-diaminopimelate synthetase (EC 6.3.2.13), encoded by WP_014492953.1.
- CTP + D-Glucose 1-phosphate + H+ <-> Diphosphate + CDP-glucose in the cytosol. Alpha-D-glucose cytidylyltransferase (EC 2.7.7.33), encoded by rfbF.
- CDP-glucose -> H2O + CDP-4-dehydro-6-deoxy-D-glucose in the cytosol. CDP glucose 4 6 dehydratase (EC 4.2.1.45), no gene assigned.
- H+ + NADH + CDP-4-dehydro-6-deoxy-D-glucose -> H2O + NAD+ + CDP-4-dehydro-3-6-dideoxy-D-glucose in the cytosol. CDP 4 dehydro 6 deoxyglucose reductase, no gene assigned.
- H+ + NADH + CDP-4-dehydro-3-6-dideoxy-D-glucose -> NAD+ + CDP-abequose in the cytosol. CDP abequose synthase, no gene assigned.
- CDP-abequose + Undecaprenyl diphosphate galactose-rhamnose-mannose -> CDP + H+ + Undecaprenyl diphosphate galactose-rhamnose-mannose-abequose in the cytosol. Abequosyl transferase, no gene assigned.
- Acetyl-CoA + Undecaprenyl diphosphate galactose-rhamnose-mannose-abequose -> CoA + Undecaprenyl diphosphate galactose-rhamnose-mannose-abequose-acetyl in the cytosol. O-antigen Acetyl-Transferase, no gene assigned.
- DTTP + D-Glucose 1-phosphate + H+ -> DTDPglucose + Diphosphate in the cytosol. Glucose-1-phosphate thymidylyltransferase (EC 2.7.7.24), encoded by rfbF.
- DTDPglucose -> DTDP-4-dehydro-6-deoxy-D-glucose + H2O in the cytosol. DTDPglucose 4,6-dehydratase (EC 4.2.1.46), encoded by WP_014493822.1 or WP_014493828.1 or WP_014493847.1 or WP_014496400.1 or WP_028169535.1 or WP_028169695.1.
- DTDP-4-dehydro-6-deoxy-D-glucose -> DTDP-4-dehydro-6-deoxy-L-mannose in the cytosol. DTDP-4-dehydrorhamnose 3,5-epimerase (EC 5.1.3.13), no gene assigned.
- DTDP-4-dehydro-6-deoxy-L-mannose + H+ + NADPH -> DTDP-L-rhamnose + NADP+ in the cytosol. DTDP-4-dehydrorhamnose reductase (EC 1.1.1.133), no gene assigned.
- DTDP-L-rhamnose + Undecaprenyl diphosphate galactose -> DTDP + H+ + Undecaprenyl diphosphate galactose-rhamnose in the cytosol. Rhamnosyl transferase, no gene assigned.
- GDP-D-mannose + Undecaprenyl diphosphate galactose-rhamnose -> GDP + H+ + Undecaprenyl diphosphate galactose-rhamnose-mannose in the cytosol. Mannosyl transferase, no gene assigned.
- D-Glucose 1-phosphate + H+ + UTP -> Diphosphate + UDPglucose in the cytosol. UTP-glucose-1-phosphate uridylyltransferase (irreversible) (EC 2.7.7.9), encoded by WP_014498169.1.
- H2O + 2 NAD+ + UDPglucose -> 3 H+ + 2 NADH + UDP-D-glucuronate in the cytosol. UDPglucose 6-dehydrogenase (EC 1.1.1.22), encoded by WP_014491359.1 or WP_014497496.1.
- D-Fructose 6-phosphate + L-Glutamine -> D-Glucosamine 6-phosphate + L-Glutamate in the cytosol. Glutamine-fructose-6-phosphate transaminase (EC 2.6.1.16), encoded by WP_014495162.1 or WP_039229510.1.
- D-Glucosamine 1-phosphate <-> D-Glucosamine 6-phosphate in the cytosol. Phosphoglucosamine mutase (EC 5.4.2.10), encoded by WP_014492052.1 or WP_014497491.1.
- D-Glutamate <-> L-Glutamate in the cytosol. Glutamate racemase (EC 5.1.1.3), encoded by WP_014494152.1.
- H2O + Two disacharide linked murein units, pentapeptide crosslinked tetrapeptide (A2pm->D-ala) (middle of chain) -> D-Alanine + Two disacharide linked murein units, tetrapeptide corsslinked tetrapeptide (A2pm->D-ala) (middle of chain) in the extracellular space. Murein D,D-carboxypeptidase (murein5px4p) (periplasm) (EC 3.4.16.4), encoded by WP_014491537.1.
- H2O + Three disacharide linked murein units (pentapeptide crosslinked tetrapeptide (A2pm->D-ala) tetrapeptide corsslinked tetrapeptide (A2pm->D-ala)) (middle of chain) -> D-Alanine + Three disacharide linked murein units (tetrapeptide crosslinked tetrapeptide (A2pm->D-ala) & tetrapeptide corsslinked tetrapeptide (A2pm->D-ala)) (middle of chain) in the extracellular space. Murein D,D-carboxypeptidase (murein5px4px4p) (periplasm) (EC 3.4.16.4), encoded by WP_014491537.1.
- H2O + Two linked disacharide pentapeptide murein units (uncrosslinked, middle of chain) -> D-Alanine + Two linked disacharide pentapeptide and tetrapeptide murein units (uncrosslinked, middle of chain) in the extracellular space. Murein D,D-carboxypeptidase (murein5p5p) (periplasm) (EC 3.4.16.4), encoded by WP_014491537.1.
- H2O + Two linked disacharide pentapeptide and tetrapeptide murein units (uncrosslinked, middle of chain) -> D-Alanine + Two linked disacharide tetrapeptide murein units (uncrosslinked, middle of chain) in the extracellular space. Murein D,D-carboxypeptidase (murein5p4p) (periplasm) (EC 3.4.16.4), encoded by WP_014491537.1.
- H2O + Two linked disacharide pentapeptide and tripeptide murein units (uncrosslinked, middle of chain) -> D-Alanine + Two linked disacharide tetrapeptide and tripeptide murein units (uncrosslinked, middle of chain) in the extracellular space. Murein D,D-carboxypeptidase (murein5p3p) (periplasm) (EC 3.4.16.4), encoded by WP_014491537.1.
- H2O + 1D-myo-Inositol 1-phosphate -> Myo-Inositol + Phosphate in the cytosol. Myo-inositol 1-phosphatase (EC 3.1.3.25), encoded by WP_014491808.1 or WP_014491931.1 or WP_014498151.1.
- H2O + Undecaprenyl diphosphate -> H+ + Phosphate + Undecaprenyl phosphate in the cytosol. Undecaprenyl-diphosphatase, encoded by WP_014490875.1.
- 2 H+ + Undecaprenyl phosphate + UDPgalactose -> UMP + Undecaprenyl diphosphate galactose in the cytosol. Undecaprenol-phosphate galactosephosphotransferase, no gene assigned.
- Undecaprenyl phosphate + Uridine 5''-diphospho-{beta}-4-deoxy-4-amino-L-arabinose -> Undecaprenyl phosphate-4-amino-4-deoxy-L-arabinose + UDP in the cytosol. Undecaprenyl phosphate 4-amino-4-deoxy L-arabinose synthase, encoded by QIH94_RS22900.
- GDP-D-mannose + H2O -> GDP + H+ + D-Mannose in the cytosol. GDP-mannose mannosyl hydrolase, encoded by WP_014497303.1.
- GDP-D-mannose + H2O -> GMP + 2 H+ + D-Mannose 1-phosphate in the cytosol. GDP-mannose phyrophosphatase (EC 3.6.1.21), encoded by QIH94_RS33070.
- GDP + H+ + D-Mannose 1-phosphate -> GDP-D-mannose + Phosphate in the cytosol. Mannose-1-phosphate guanylyltransferase (GDP) (EC 2.7.7.22), encoded by WP_028147253.1 or WP_028170556.1.